Phosphatidylcholine Biosynthesis PC(16:0/22:6(4Z,7Z,10Z,13Z,16Z,19Z)) (SMP0014329, PW015200)

Organism: Homo sapiens
Category: Metabolite Pathway / Metabolic

Reactions
1. PS(16:0/22:6(4Z,7Z,10Z,13Z,16Z,19Z)) => PE(16:0/22:6(4Z,7Z,10Z,13Z,16Z,19Z)) + Carbon dioxide; catalysed by Phosphatidylserine decarboxylase proenzyme (PISD)
2. PE(16:0/22:6(4Z,7Z,10Z,13Z,16Z,19Z)) + S-Adenosylmethionine => S-Adenosylhomocysteine + PE-NMe(16:0/22:6(4Z,7Z,10Z,13Z,16Z,19Z)); catalysed by Phosphatidylethanolamine N-methyltransferase (PEMT)
3. PE-NMe(16:0/22:6(4Z,7Z,10Z,13Z,16Z,19Z)) + S-Adenosylmethionine => S-Adenosylhomocysteine + PE-NMe2(16:0/22:6(4Z,7Z,10Z,13Z,16Z,19Z)); catalysed by Phosphatidylethanolamine N-methyltransferase (PEMT); EC 2.1.1.71
4. PE-NMe2(16:0/22:6(4Z,7Z,10Z,13Z,16Z,19Z)) + S-Adenosylmethionine => S-Adenosylhomocysteine + PC(16:0/22:6(4Z,7Z,10Z,13Z,16Z,19Z)); catalysed by Phosphatidylethanolamine N-methyltransferase (PEMT); EC 2.1.1.71
5. Ethanolamine + Adenosine triphosphate => Adenosine diphosphate + Hydrogen Ion + O-Phosphoethanolamine; catalysed by Choline kinase alpha (CHKA); EC 2.7.1.82
6. Cytidine triphosphate + O-Phosphoethanolamine => CDP-Ethanolamine + Pyrophosphate; catalysed by Ethanolamine-phosphate cytidylyltransferase (PCYT2); EC 2.7.7.14
7. CDP-Ethanolamine + DG(16:0/22:6(4Z,7Z,10Z,13Z,16Z,19Z)/0:0) => Cytidine monophosphate + PE(16:0/22:6(4Z,7Z,10Z,13Z,16Z,19Z)); catalysed by Choline/ethanolaminephosphotransferase 1 (CEPT1)
8. Choline + Adenosine triphosphate => Adenosine diphosphate + Phosphorylcholine; catalysed by Choline kinase alpha (CHKA)
9. Cytidine triphosphate + Phosphorylcholine => CDP-Choline + Pyrophosphate; catalysed by Choline-phosphate cytidylyltransferase A (PCYT1A); EC 2.7.7.15
10. CDP-Choline + DG(16:0/22:6(4Z,7Z,10Z,13Z,16Z,19Z)/0:0) => Cytidine monophosphate + Hydrogen Ion + PC(16:0/22:6(4Z,7Z,10Z,13Z,16Z,19Z)); catalysed by Choline/ethanolaminephosphotransferase 1 (CEPT1)

Proteins
Phosphatidylethanolamine N-methyltransferase (PEMT, Q9UBM1); Phosphatidylserine decarboxylase proenzyme (PISD, Q9UG56); Ethanolamine-phosphate cytidylyltransferase (PCYT2, Q99447); Choline/ethanolaminephosphotransferase 1 (CEPT1, Q9Y6K0); Choline kinase alpha (CHKA, P35790); Choline-phosphate cytidylyltransferase A (PCYT1A, P49585)

Metabolites
Adenosine diphosphate; Adenosine triphosphate; CDP-Choline; CDP-Ethanolamine; Carbon dioxide; Choline; Cytidine monophosphate; Cytidine triphosphate; DG(16:0/22:6(4Z,7Z,10Z,13Z,16Z,19Z)/0:0); Ethanolamine; Hydrogen Ion; O-Phosphoethanolamine; PC(16:0/22:6(4Z,7Z,10Z,13Z,16Z,19Z)); PE(16:0/22:6(4Z,7Z,10Z,13Z,16Z,19Z)); PE-NMe(16:0/22:6(4Z,7Z,10Z,13Z,16Z,19Z)); PE-NMe2(16:0/22:6(4Z,7Z,10Z,13Z,16Z,19Z)); PS(16:0/22:6(4Z,7Z,10Z,13Z,16Z,19Z)); Phosphorylcholine; Pyrophosphate; S-Adenosylhomocysteine; S-Adenosylmethionine

Summary
Phosphatidylcholines (PC) are a class of phospholipids that incorporate a phosphocholine headgroup into a diacylglycerol backbone. They are the most abundant phospholipid in eukaryotic cell membranes and has both structural and signalling roles. In eukaryotes, there exist two phosphatidylcholine biosynthesis pathways: the Kennedy pathway and the methylation pathway. The Kennedy pathway begins with the direct phosphorylation of free choline into phosphocholine followed by conversion into CDP-choline and subsequently phosphatidylcholine. It is the major synthesis route in animals. The methylation pathway involves the 3 successive methylations of phosphatidylethanolamine to form phosphatidylcholine. The first reaction of the Kennedy pathway involves the cytosol-localized enzyme choline/ethanolamine kinase catalyzing the conversion of choline into phosphocholine. Second, choline-phosphate cytidylyltransferase, localized to the endoplasmic reticulum membrane, catalyzes the conversion of phosphocholine to CDP-choline. Last, choline/ethanolaminephosphotransferase catalyzes phosphatidylcholine biosynthesis from CDP-choline. It requires either magnesium or manganese ions as cofactors. A parallel Kennedy pathway forms phosphatidylethanolamine from ethanolamine - the only difference being a different enzyme, ethanolamine-phosphate cytidylyltransferase, catalyzing the second step. Phosphatidylethanolamine is also synthesized from phosphatidylserine in the mitochondrial membrane by phosphatidylserine decarboxylase. Phosphatidylethanolamine funnels into the methylation pathway in which phosphatidylethanolamine N-methyltransferase (PEMT) then catalyzes three sequential N-methylation steps to convert phosphatidylethanolamine to phosphatidylcholine. PEMT uses S-adenosyl-L-methionine as a methyl donor.

References
PMID 19915674, PMID 22791820, PMID 10893425, PMID 24387990, PMID 24387991, PMID 7918629, PMID 9083101, PMID 14702039